One subsystem of SRR9220417.asm1 (Gibbons-Lab/2021_microbiome_course_data), a genome-scale metabolic model of an organism or community that the file does not name: 53 reactions and 24 genes.
The model file names no subsystems; reactions are grouped by the subsystem or pathway that their identifiers have in BiGG, VMH, KEGG or MetaCyc, so a group may be only a fragment of its pathway.

- 2 methylbutyraldehyde + H2O + NAD+ <=> 2 methyl butanoic acid + 2 H+ + NADH in the cytosol. 2 methylbutanal dehydrogenase acid forming, no gene assigned.
- (S)-2-Acetolactate + Thiamine diphosphate <=> Hydroxy ethyl Thiamin diphosphate + Pyruvate in the cytosol. Acetolactate synthase (EC 2.2.1.6), no gene assigned.
- O-Acetyl-L-serine + Reduced thioredoxin + Thiosulfate => Acetate + L-Cysteine + Sulfite + Oxidized thioredoxin + H+ in the cytosol. O3-Acetyl-L-serine acetate-lyase (adding hydrogen sulfide), encoded by k141_3_22.
- 2-Oxoglutarate + L-Cysteine => L-Glutamate + Mercaptopyruvate in the cytosol. Aspartate transaminase, encoded by k141_105_1.
- Ala L glu L + H2O <=> L-Alanine + L-Glutamate in the cytosol. Aminopeptidase, encoded by k141_65_23.
- Ala-Gln + H2O <=> L-Alanine + L-Glutamine in the cytosol. Aminopeptidase, encoded by k141_65_23.
- Ala L asp L + H2O <=> L-Alanine + L-Aspartate in the cytosol. Aminopeptidase, encoded by k141_65_23.
- H2O + H+ + Met L ala L C8H16N2O3S <=> L-Alanine + L-Methionine in the cytosol. Aminopeptidase, encoded by k141_65_23.
- Ala-L-Thr-L + H2O <=> L-Alanine + L-Threonine in the cytosol. Aminopeptidase, encoded by k141_65_23.
- L-alanylglycine + H2O <=> L-Alanine + Glycine in the cytosol. Aminopeptidase, encoded by k141_65_23.
- Ala-Leu + H2O <=> L-Alanine + L-Leucine in the cytosol. Aminopeptidase, encoded by k141_65_23.
- Ala-His + H2O <=> L-Alanine + L-Histidine in the cytosol. Aminopeptidase, encoded by k141_65_23.
- Gly-Leu + H2O <=> Glycine + L-Leucine + H+ in the cytosol. Gly-Leu aminopeptidase, encoded by k141_65_23.
- Gly asn L + H2O <=> L-Asparagine + Glycine in the cytosol. Aminopeptidase, encoded by k141_65_23.
- Gly asp L + H2O <=> L-Aspartate + Glycine in the cytosol. Aminopeptidase, encoded by k141_65_23.
- L-Aspartate + ATP + L-Citrulline => AMP + N(omega)-(L-Arginino)succinate + Diphosphate + H+ in the cytosol. Argininosuccinate synthase, reversible, encoded by k141_71_27.
- L-Arogenate + Oxaloacetate <=> L-Aspartate + Prephenate + H+ in the cytosol. L-Aspartate 2-oxoglutarate aminotransferase, encoded by k141_44_2.
- Gly-Gln + H2O <=> L-Glutamine + Glycine in the cytosol. Aminopeptidase, encoded by k141_65_23.
- 2 ATP + L-Glutamine + H2O + Bicarbonate => 2 ADP + Carbamoyl phosphate + L-Glutamate + 2 H+ + Phosphate in the cytosol. Carbamoyl-phosphate synthase (glutamine-hydrolysing), encoded by k141_20_28 and k141_20_29.
- Carbamoyl phosphate + Ornithine <=> L-Citrulline + H+ + Phosphate in the cytosol. Ornithine carbamoyltransferase, encoded by k141_98_2.
- Gly glu L + H2O <=> L-Glutamate + Glycine in the cytosol. Aminopeptidase, encoded by k141_65_23.
- N2-Acetyl-L-ornithine + L-Glutamate <=> N-Acetyl-L-glutamate + Ornithine in the cytosol. Ornithine transacetylase (EC 2.3.1.35), encoded by k141_66_66. Rhea 15349, 15350; KEGG R02282; MetaNetX MNXR102221.
- N-Acetyl-L-glutamate + ATP => N-Acetyl-L-glutamyl 5-phosphate + ADP in the cytosol. Acetylglutamate kinase, encoded by k141_66_65.
- Gly-Met + H2O <=> Glycine + L-Methionine in the cytosol. Aminopeptidase, encoded by k141_65_23.
- Gly-Cys + H2O <=> L-Cysteine + Glycine + H+ in the cytosol. Gly-Cys aminopeptidase, encoded by k141_65_23.
- Gly-Phe + H2O <=> Glycine + L-Phenylalanine + H+ in the cytosol. Gly-Phe aminopeptidase, encoded by k141_65_23.
- Gly-Tyr + H2O <=> Glycine + L-Tyrosine + H+ in the cytosol. Gly-Try aminopeptidase, encoded by k141_65_23.
- Glyceraldehyde 3-phosphate + L-Glutamine + Alpha-D-Ribose 5-phosphate => L-Glutamate + 3 H2O + H+ + Phosphate + Pyridoxal 5'-phosphate in the cytosol. Pyridoxal-5-phosphate synthase, encoded by k141_70_18 or (k141_70_17 and k141_70_18). MetaNetX MNXR103011.
- Glyceraldehyde 3-phosphate + L-Glutamine + D-Ribulose 5-phosphate => L-Glutamate + 3 H2O + H+ + Phosphate + Pyridoxal 5'-phosphate in the cytosol. Pyridoxal-5-phosphate synthase, encoded by k141_70_17 and k141_70_18.
- H2O + L-Threonine O-3-phosphate <=> Phosphate + L-Threonine in the cytosol. Phospho-threonine phosphatase, encoded by k141_99_18.
- Gly pro L C7H12N2O3 + H2O => Glycine + H+ + L-Proline in the cytosol. Aminopeptidase, encoded by k141_65_23.
- H2O + Proline-histidine-glutamine tripeptide => L-Glutamate + L-Histidine + L-Proline in the cytosol. Aminopeptidase, encoded by k141_65_23.
- H2O + Lysine-glutamine-glycine tripeptide => L-Glutamate + Glycine + L-Lysine in the cytosol. Aminopeptidase, encoded by k141_65_23.
- Glycine-glycine-glutamine tripeptide + H2O => L-Glutamine + 2 Glycine in the cytosol. Aminopeptidase, encoded by k141_65_23.
- H2O + Serine-glutamine-glycine tripeptide => L-Glutamate + Glycine + L-Serine in the cytosol. Aminopeptidase, encoded by k141_65_23.
- 4-Phospho-L-aspartate + NADPH + H+ <=> L-Aspartate 4-semialdehyde + NADP+ + Phosphate in the cytosol. Aspartate-semialdehyde dehydrogenase, encoded by k141_12_3.
- O-Acetyl-L-serine + L-Homocysteine => Acetate + L-Cystathionine + H+ in the cytosol. Cystathionine gamma-lyase, encoded by k141_109_19.
- D-Erythrose 4-phosphate + H2O + Phosphoenolpyruvate => 2-Dehydro-3-deoxy-D-arabino-heptonate 7-phosphate + Phosphate in the cytosol. 3-deoxy-D-arabino-heptulosonate 7-phosphate synthetase, encoded by k141_64_14.
- 2-Dehydro-3-deoxy-D-arabino-heptonate 7-phosphate => 3-Dehydroquinate + Phosphate in the cytosol. 3-dehydroquinate synthase, encoded by k141_64_12.
- ATP + L-Homoserine => ADP + O-Phospho-L-homoserine + H+ in the cytosol. Homoserine kinase, encoded by k141_83_1.
- L-Histidinol + NAD+ => H+ + L-Histidinal + NADH in the cytosol. L-Histidinol NAD oxidoreductase, encoded by k141_67_4.
- H2O + L-Histidinal + NAD+ => 2 H+ + L-Histidine + NADH in the cytosol. L-Histidinal NAD oxidoreductase, encoded by k141_67_4.
- H2O + 1-(5-Phosphoribosyl)-ATP => Diphosphate + 1-(5-Phosphoribosyl)-AMP + H+ in the cytosol. Phosphoribosyl-ATP pyrophosphatase, encoded by k141_67_10.
- Phosphoenolpyruvate + Shikimate 5-phosphate <=> 5-O-(1-Carboxyvinyl)-3-phosphoshikimate + Phosphate in the cytosol. 3-phosphoshikimate 1-carboxyvinyltransferase, encoded by k141_64_11.
- 5-O-(1-Carboxyvinyl)-3-phosphoshikimate => Chorismate + Phosphate in the cytosol. Chorismate synthase, encoded by k141_64_10.
- 2-Methylbutanoyl-CoA + Phosphate => 2 methylbutanoyl p + CoA in the cytosol. 2 oxobutanoyl coa phosphotransacetylation, encoded by k141_97_9.
- 2 methylbutanoyl p + ADP => 2 methyl butanoic acid + ATP in the cytosol. 2 methylbutanoyl p acyl kinase, encoded by k141_97_10.
- Isovaleryl-CoA + Phosphate => CoA + Isovaleryl phosphate in the cytosol. Isovaleryl coa phosphotransacetylation, encoded by k141_97_9.
- ADP + Isovaleryl phosphate => 3 methylbutanoic acid + ATP in the cytosol. Isovaleryl p acyl kinase, encoded by k141_97_10.
- Isobutyryl-CoA + Phosphate => CoA + Isobutyryl phosphate in the cytosol. Isobutyryl phosphotransacetylase, encoded by k141_97_9.
- ADP + Isobutyryl phosphate => 2 methylpropanoic acid + ATP in the cytosol. Isobutyryl p acyl kinase, encoded by k141_97_10.
- 2 methylpropanoic acid [cytosol] + H+ [cytosol] <=> 2 methylpropanoic acid [extracellular space] + H+ [extracellular space]. 2 methylpropanoic acid transport H symport, no gene assigned.
- O2 + Phenylpyruvate => Benzaldehyde + H+ + Oxalate in the cytosol. Phenylpyruvate oxidation chemical, no gene assigned.

Genes: k141_66_65, k141_97_10, k141_3_22, k141_65_23, k141_71_27, k141_12_3, k141_105_1, k141_20_28, k141_20_29, k141_64_10, k141_109_19, k141_64_14, k141_64_12, k141_83_1, k141_44_2, k141_67_4, k141_98_2, k141_66_66, k141_70_18, k141_70_17, k141_67_10, k141_64_11, k141_97_9, k141_99_18

Subsystem: Amino Acid Metabolism